AGORA2 Salmonella enterica subsp enterica serovar Enteritidis str 648902 6 8: Squalene and cholesterol synthesis
Organism: Salmonella enterica subsp enterica serovar Enteritidis str 648902 6 8
4 reactions and 7 genes.

reaction | equation | compartment | EC | gene rule | PMID
Diphosphomevalonate Decarboxylase, Cytosol | (R)-5-Diphosphomevalonate + ATP => ADP + CO2 + Isopentenyl diphosphate + phosphate | cytosol | - | WP_000137619.1 | -
Isopentenyl-Diphosphate D-Isomerase | Isopentenyl diphosphate <=> Dimethylallyl diphosphate | cytosol | 5.3.3.2 | SEEE0268_RS36960 or WP_000133994.1 | -
(2E,6E)-farnesyl-diphosphate diphosphate-lyase(alpha-farnesene-forming) | Farnesyl diphosphate <=> alpha-Farnesene + Diphosphate | cytosol | - | SEEE0268_RS27360 or WP_000918457.1 | -
Mevalonate Kinase (ATP) Cytosol | ATP + (R)-mevalonate => (R)-5-phosphonatomevalonate(3-) + ADP + H+ | cytosol | - | WP_001219273.1 or SEEE0268_RS33825 | -